One subsystem of AGORA2 Salmonella enterica subsp enterica serovar Enteritidis str SE15 1, a genome-scale metabolic model of Salmonella enterica subsp enterica serovar Enteritidis str SE15 1, version 2.01: 3 reactions and 2 genes.

1. 3-Hydroxy-OPC4-CoA :NAD+ Oxidoreductase
   3-Hydroxy-OPC4-CoA + NAD+ ⇌ 3-Oxo-OPC4-CoA + H+ + NADH  (cytosol)
   Genes: SEEE151_RS27275 or SEEE151_RS33335

2. 3-Hydroxy-OPC6-CoA:NAD+ Oxidoreductase
   3-Hydroxy-OPC6-CoA + NAD+ ⇌ 3-Oxo-OPC6-CoA + H+ + NADH  (cytosol)
   Genes: SEEE151_RS27275 or SEEE151_RS33335

3. 3-Hydroxy-OPC8-CoA:NAD+ Oxidoreductase
   3-Hydroxy-OPC8-CoA + NAD+ ⇌ 3-Oxo-OPC8-CoA + H+ + NADH  (cytosol)
   Genes: SEEE151_RS27275 or SEEE151_RS33335

Genes: SEEE151_RS27275, SEEE151_RS33335

Subsystem: Fatty acid biosynthesis